Benzoate degradation - Serratia marcescens subsp. marcescens Db11
KEGG pathway smac00362
Organism: Serratia marcescens subsp. marcescens Db11 (Prokaryotes > Bacteria > Enterobacteria > Serratia)
Derived from the reference map by orthology, which does not show that the pathway is active here.
Class: Metabolism > Xenobiotics biodegradation and metabolism

Reactions
- Cyclohexane-1-carboxylate => trans-4-Hydroxycyclohexanecarboxylate. Cyclohexane-1-carboxylate + 2 Reduced ferredoxin + Oxygen + 2 H+ <=> trans-4-Hydroxycyclohexanecarboxylate + 2 Oxidized ferredoxin + H2O (R13327, EC 1.14.15.40). Catalysed by 3-phenylpropionate/trans-cinnamate dioxygenase ferredoxin reductase component: SMDB11_3370; ferredoxin, 2Fe-2S: fdx (SMDB11_3013).
- 3-Oxoadipyl-CoA => Succinyl-CoA + Acetyl-CoA. Succinyl-CoA + Acetyl-CoA <=> CoA + 3-Oxoadipyl-CoA (R00829, EC 2.3.1.16). Catalysed by acetyl-CoA acyltransferase: fadI (SMDB11_2772), fadA (SMDB11_4357).
- 2-Carboxy-2,5-dihydro-5-oxofuran-2-acetate <=> 2-Oxo-2,3-dihydrofuran-5-acetate. 2-Carboxy-2,5-dihydro-5-oxofuran-2-acetate <=> 2-Oxo-2,3-dihydrofuran-5-acetate + CO2 (R03470, EC 4.1.1.44). Catalysed by 4-carboxymuconolactone decarboxylase: SMDB11_0728.
- 3-Hydroxypimeloyl-CoA => 3-Oxopimeloyl-CoA. 3-Hydroxypimeloyl-CoA + NAD+ <=> 3-Oxopimeloyl-CoA + NADH + H+ (R05305, EC 1.1.1.35). Catalysed by 3-hydroxyacyl-CoA dehydrogenase / enoyl-CoA hydratase / 3-hydroxybutyryl-CoA epimerase: fadJ (SMDB11_2771); 3-hydroxyacyl-CoA dehydrogenase / enoyl-CoA hydratase / 3-hydroxybutyryl-CoA epimerase / enoyl-CoA isomerase: fadB (SMDB11_4358).
- 3-Oxopimeloyl-CoA => Glutaryl-CoA. 3-Oxopimeloyl-CoA + CoA <=> Glutaryl-CoA + Acetyl-CoA (R05586, EC 2.3.1.16). Catalysed by acetyl-CoA acyltransferase: fadI, fadA.
- Crotonoyl-CoA => (S)-3-Hydroxybutanoyl-CoA. (S)-3-Hydroxybutanoyl-CoA <=> Crotonoyl-CoA + H2O (R03026, EC 4.2.1.17). Catalysed by enoyl-CoA hydratase: paaF (SMDB11_2351); 3-hydroxyacyl-CoA dehydrogenase / enoyl-CoA hydratase / 3-hydroxybutyryl-CoA epimerase: fadJ; 3-hydroxyacyl-CoA dehydrogenase / enoyl-CoA hydratase / 3-hydroxybutyryl-CoA epimerase / enoyl-CoA isomerase: fadB.
- (S)-3-Hydroxybutanoyl-CoA => Acetoacetyl-CoA. (S)-3-Hydroxybutanoyl-CoA + NADP+ <=> Acetoacetyl-CoA + NADPH + H+ (R01976, EC 1.1.1.157). Catalysed by 3-hydroxybutyryl-CoA dehydrogenase: SMDB11_1080, paaH (SMDB11_2353), SMDB11_4665.
- Acetoacetyl-CoA => Acetyl-CoA. 2 Acetyl-CoA <=> CoA + Acetoacetyl-CoA (R00238, EC 2.3.1.16, 2.3.1.9). Catalysed by acetyl-CoA C-acetyltransferase: SMDB11_4664; acetyl-CoA acyltransferase: fadI, fadA.
- 3-Hydroxybenzoate => 2,5-Dihydroxybenzoate. 3-Hydroxybenzoate + Oxygen + NADH + H+ <=> 2,5-Dihydroxybenzoate + NAD+ + H2O (R02589, EC 1.14.13.24). Catalysed by 3-hydroxybenzoate 6-monooxygenase: mhbM (SMDB11_2639).

Compounds on the reference map, across all species
Pyruvate; Acetyl-CoA; Oxaloacetate; Acetaldehyde; Catechol; Succinyl-CoA; Phenol; 4-Hydroxybenzoate; Benzoate; 2,3-Dihydroxybenzoate; 3,4-Dihydroxybenzoate; Acetoacetyl-CoA; Benzoyl-CoA; Glutaryl-CoA; Hydroquinone; 3-Hydroxybenzoate; 2-Hydroxy-2,4-pentadienoate; 2,5-Dihydroxybenzoate; 2-Hydroxymuconate semialdehyde; 3-Oxoadipate; Crotonoyl-CoA; Pimeloyl-CoA; (S)-3-Hydroxybutanoyl-CoA; 3-Carboxy-cis,cis-muconate; 2-Carboxy-2,5-dihydro-5-oxofuran-2-acetate; Benzene; Resorcinol; 2-Maleylacetate; 3-Oxoadipyl-CoA; Glutaconyl-1-CoA; cis,cis-Muconate; 2-Hydroxymuconate; 4-Methoxybenzoate; Benzene-1,2,4-triol; 4-Hydroxybenzoyl-CoA; gamma-Oxalocrotonate; 2-Oxo-2,3-dihydrofuran-5-acetate; 4-Hydroxy-2-oxopentanoate; 2-Pyrone-4,6-dicarboxylate; 3-Hydroxy-cis,cis-muconate; 4-Oxocyclohexanecarboxylate; cis-1,2-Dihydrobenzene-1,2-diol; 4-Carboxy-4-hydroxy-2-oxoadipate; (1E,3E)-4-Hydroxybuta-1,3-diene-1,2,4-tricarboxylate; trans-4-Hydroxycyclohexanecarboxylate; (1E)-4-Oxobut-1-ene-1,2,4-tricarboxylate; 3-Carboxy-2-hydroxymuconate semialdehyde; 4-Carboxy-2-hydroxymuconate semialdehyde; 3-Carboxy-2,5-dihydro-5-oxofuran-2-acetate; 2-Hydroxy-2-hydropyrone-4,6-dicarboxylate; Parapyruvate; 4-Methylene-2-oxoglutarate; (1R,6S)-1,6-Dihydroxycyclohexa-2,4-diene-1-carboxylate; Cyclohexa-1,5-diene-1-carbonyl-CoA; 2-Aminobenzenesulfonate; 3-Sulfocatechol; 3-Hydroxypimeloyl-CoA; 3-Oxopimeloyl-CoA; 6-Carboxyhex-2-enoyl-CoA; 6-Hydroxycyclohex-1-ene-1-carbonyl-CoA; Cyclohexa-2,5-diene-1-carbonyl-CoA; Cyclohexa-1,4-diene-1-carbonyl-CoA; Cyclohex-1-ene-1-carbonyl-CoA; 2-Hydroxycyclohexane-1-carbonyl-CoA; 2-Oxocyclohexane-1-carbonyl-CoA; 6-Oxocyclohex-1-ene-1-carbonyl-CoA; Cyclohexane-1-carboxylate; Cyclohexane-1-carbonyl-CoA; 5-Carboxy-2-pentenoyl-CoA; (S)-5-Oxo-2,5-dihydrofuran-2-acetate; 3,4-Didehydroadipyl-CoA; 3,4-Didehydroadipyl-CoA semialdehyde; 2,3-Epoxy-2,3-dihydrobenzoyl-CoA; 2,6-Dihydroxybenzoate; cis-4-Hydroxycyclohexane-1-carboxylate; 4-Oxocyclohex-2-ene-1-carboxylate; 4-Oxocyclohex-2,5-dienecarboxylate

Related pathways
- Glycolysis / Gluconeogenesis; Citrate cycle (TCA cycle); Tyrosine metabolism; Phenylalanine metabolism; Chlorocyclohexane and chlorobenzene degradation; Aminobenzoate degradation; Folate biosynthesis
